Lactobacillus sakei strain LK-145 (Tjmoutinho/Lactobacillus): Exchange and demand reactions
Organism: Latilactobacillus sakei
94 reactions.

Boundary reactions, extracellular, both ways: L-methionine R-oxide; Pb; L-alanylglycine; ala-L-Thr-L; ala-L-glu-L; Salicin; Cd2+; GLUM; D-Fructose; H2O; L-Glutamate; Na+; Cu2+; H+; L-Arabinose; D-Mannitol; Cys-Gly; GLCN; L-Arginine; Ornithine; Maltose; Glycerol; Gly-Met; Phosphate; L-Methionine; Choline sulfate; Zn2+; Choline; ala-L-asp-L; Sucrose; Dulcose; Gly-Phe; L-Serine; Xylose; D-Methionine; N-Acetyl-D-glucosamine; Butyro-betaine; Gly-Cys; Ursin; XAN; Gly-Gln; Allantoin; Sorbitol; Galactose; Cytosine; Mg; D-Mannose; Thiamin; L-Lysine; BET; Gly-Tyr; fe3; Mn2+; Co2+; ARSENOBETAINE; L-Methionine S-oxide; Hg2+; Ala-Leu; gly-asp-L; D-Glucose; TRHL; D-Ribose; HYXN; crotonobetaine; gly-pro-L; Gly-Leu; BIOT; O2; gly-glu-L; Ala-Gln; Uracil; met-L-ala-L; gly-asn-L; K+; Ala-His; CELB; CO2; Folate; Cl-; Ca2+; Heme; NADP; Riboflavin; Putrescine; ocdca; meso-2,6-Diaminopimelate; Menaquinone 7; L-Valine; L-Tryptophan; CoA; Spermidine; Sulfate; L-Isoleucine.
Boundary reactions, cytosol, both ways: Biomass.